One subsystem of SRR9274651.asm1 (Gibbons-Lab/2021_microbiome_course_data), a genome-scale metabolic model of an organism or community that the file does not name: 46 reactions and 25 genes.
The model file names no subsystems; reactions are grouped by the subsystem or pathway that their identifiers have in BiGG, VMH, KEGG or MetaCyc, so a group may be only a fragment of its pathway.

- 2 D-Alanine + ATP ⇌ ADP + D-Alanyl-D-alanine + H+ + Phosphate in the cytosol. D-alanine-D-alanine ligase (reversible) (EC 6.3.2.4), encoded by k141_1_315.
- D-Alanyl-D-alanine + ATP + UDP-N-acetylmuramoyl-L-alanyl-D-gamma-glutamyl-meso-2,6-diaminopimelate → ADP + H+ + Phosphate + UDP-N-acetylmuramoyl-L-alanyl-D-glutamyl-meso-2,6-diaminopimeloyl-D-alanyl-D-alanine in the cytosol. UDP-N-acetylmuramoyl-L-alanyl-D-glutamyl-meso-2,6-diaminopimeloyl-D-alanyl-D-alanine synthetase (EC 6.3.2.10), encoded by k141_10_134.
- Undecaprenyl phosphate + UDP-N-acetylmuramoyl-L-alanyl-D-glutamyl-meso-2,6-diaminopimeloyl-D-alanyl-D-alanine → Undecaprenyl-diphospho-N-acetylmuramoyl-L-alanyl-D-glutamyl-meso-2,6-diaminopimeloyl-D-alanyl-D-alanine + UMP in the cytosol. Phospho-N-acetylmuramoyl-pentapeptide-transferase (meso-2,6-diaminopimelate) (EC 2.7.8.13), encoded by k141_10_133.
- UDP-N-acetyl-D-glucosamine + Undecaprenyl-diphospho-N-acetylmuramoyl-L-alanyl-D-glutamyl-meso-2,6-diaminopimeloyl-D-alanyl-D-alanine → H+ + Undecaprenyl-diphospho-N-acetylmuramoyl-(N-acetylglucosamine)-L-ala-D-glu-meso-2,6-diaminopimeloyl-D-ala-D-ala + UDP in the cytosol. UDP-N-acetylglucosamine-N-acetylmuramyl-(pentapeptide)pyrophosphoryl-undecaprenol N-acetylglucosamine transferase (EC 2.4.1.227), encoded by k141_10_130.
- Decanoyl-CoA (n-C10:0CoA) + H2O → CoA + Decanoate (n-C10:0) + H+ in the cytosol. Fatty-acid-CoA thioesterase (decanoate) (EC 3.1.2.2), encoded by k141_11_282.
- H2O + Octanoyl-CoA (n-C8:0CoA) → CoA + H+ + Octanoate (n-C8:0) in the cytosol. Fatty-acid-CoA thioesterase (octanoate), encoded by k141_11_282.
- Acyl carrier protein + ATP + Octanoate (n-C8:0) → AMP + Octanoyl-ACP (n-C8:0ACP) + Diphosphate in the cytosol. Acyl-[acyl-carrier-protein] synthetase  (n-C8:0) (EC 6.2.1.), encoded by k141_1_28.
- H2O + Octanoyl-ACP (n-C8:0ACP) → Acyl carrier protein + H+ + Octanoate (n-C8:0) in the cytosol. Fatty-acyl-ACP hydrolase (EC 3.1.2.21), no gene assigned.
- Acyl carrier protein + ATP + Tetradecenoate (n-C14:1) → AMP + Diphosphate + Cis-tetradec-7-enoyl-[acyl-carrier protein] (n-C14:1) in the cytosol. Acyl-[acyl-carrier-protein] synthetase  (n-C14:1) (EC 6.2.1.20), encoded by k141_1_28.
- H2O + Cis-tetradec-7-enoyl-[acyl-carrier protein] (n-C14:1) → Acyl carrier protein + H+ + Tetradecenoate (n-C14:1) in the cytosol. Fatty-acyl-ACP hydrolase (EC 3.1.2.14), encoded by k141_1_382.
- Acyl carrier protein + ATP + Hexadecenoate (n-C16:1) → AMP + Cis-hexadec-9-enoyl-[acyl-carrier protein] (n-C16:1) + Diphosphate in the cytosol. Acyl-[acyl-carrier-protein] synthetase  (n-C16:1), encoded by k141_1_28.
- H2O + Cis-hexadec-9-enoyl-[acyl-carrier protein] (n-C16:1) → Acyl carrier protein + H+ + Hexadecenoate (n-C16:1) in the cytosol. Fatty-acyl-ACP hydrolase (EC 3.1.2.14), encoded by k141_1_382.
- Acyl carrier protein + ATP + Dodecanoate (n-C12:0) → AMP + Dodecanoyl-ACP (n-C12:0ACP) + Diphosphate in the cytosol. Acyl-[acyl-carrier-protein] synthetase  (n-C12:0) (EC 6.2.1.), encoded by k141_1_28.
- Dodecanoyl-ACP (n-C12:0ACP) + H2O → Acyl carrier protein + Dodecanoate (n-C12:0) + H+ in the cytosol. Fatty-acyl-ACP hydrolase (EC 3.1.2.21), encoded by k141_1_382.
- ATP [cytosol] + CoA [cytosol] + Dodecanoate (n-C12:0) [periplasm] + H+ [periplasm] → AMP [cytosol] + Dodecanoyl-CoA (n-C12:0CoA) [cytosol] + H+ [cytosol] + Diphosphate [cytosol]. Fatty-acid-CoA ligase (dodecanoate transport via vectoral Co-A coupling), encoded by k141_12_114 or k141_12_173.
- Dodecanoyl-CoA (n-C12:0CoA) + H2O → CoA + Dodecanoate (n-C12:0) + H+ in the cytosol. Fatty-acid-CoA thioesterase (dodecanoate) (EC 3.1.2.2), encoded by k141_11_282.
- ATP [cytosol] + CoA [cytosol] + H+ [periplasm] + Tetradecanoate (n-C14:0) [periplasm] → AMP [cytosol] + H+ [cytosol] + Diphosphate [cytosol] + Tetradecanoyl-CoA (n-C14:0CoA) [cytosol]. Fatty-acid-CoA ligase (tetradecanoate transport via vectoral Co-A coupling), encoded by k141_12_114 or k141_12_173.
- H2O + Tetradecanoyl-CoA (n-C14:0CoA) → CoA + H+ + Tetradecanoate (n-C14:0) in the cytosol. Fatty-acid-CoA thioesterase (tetradecanoate) (EC 3.1.2.2), encoded by k141_11_282.
- ATP [cytosol] + CoA [cytosol] + H+ [periplasm] + Tetradecenoate (n-C14:1) [periplasm] → AMP [cytosol] + H+ [cytosol] + Diphosphate [cytosol] + Tetradecenoyl-CoA (n-C14:1CoA) [cytosol]. Fatty-acid-CoA ligase (tetradecenoate transport via vectoral Co-A coupling), encoded by k141_12_114 or k141_12_173.
- H2O + Tetradecenoyl-CoA (n-C14:1CoA) → CoA + H+ + Tetradecenoate (n-C14:1) in the cytosol. Fatty-acid-CoA thioesterase (tetradecenoate), encoded by k141_11_282.
- ATP [cytosol] + CoA [cytosol] + H+ [periplasm] + Hexadecanoate (n-C16:0) [periplasm] → AMP [cytosol] + H+ [cytosol] + Palmitoyl-CoA (n-C16:0CoA) [cytosol] + Diphosphate [cytosol]. Fatty-acid-CoA ligase (hexadecanoate transport via vectoral Co-A coupling), encoded by k141_12_114 or k141_12_173.
- H2O + Palmitoyl-CoA (n-C16:0CoA) → CoA + H+ + Hexadecanoate (n-C16:0) in the cytosol. Fatty-acid-CoA thioesterase (hexadecanoate) (EC 3.1.2.2, 3.1.2.22), encoded by k141_11_282.
- ATP [cytosol] + CoA [cytosol] + H+ [periplasm] + Hexadecenoate (n-C16:1) [periplasm] → AMP [cytosol] + H+ [cytosol] + Hexadecenoyl-CoA (n-C16:1CoA) [cytosol] + Diphosphate [cytosol]. Fatty-acid-CoA ligase (hexadecenoate transport via vectoral Co-A coupling), encoded by k141_12_114 or k141_12_173.
- H2O + Hexadecenoyl-CoA (n-C16:1CoA) → CoA + H+ + Hexadecenoate (n-C16:1) in the cytosol. Fatty-acid-CoA thioesterase (hexadecenoate), encoded by k141_11_282.
- ATP [cytosol] + CoA [cytosol] + H+ [periplasm] + Octadecanoate (n-C18:0) [periplasm] → AMP [cytosol] + H+ [cytosol] + Diphosphate [cytosol] + Stearoyl-CoA (n-C18:0CoA) [cytosol]. Fatty-acid-CoA ligase (octadecanoate transport via vectoral Co-A coupling), encoded by k141_12_114 or k141_12_173.
- H2O + Stearoyl-CoA (n-C18:0CoA) → CoA + H+ + Octadecanoate (n-C18:0) in the cytosol. Fatty-acid-CoA thioesterase (octadecanoate) (EC 3.1.2.2), encoded by k141_11_282.
- ATP [cytosol] + CoA [cytosol] + H+ [periplasm] + Octadecenoate (n-C18:1) [periplasm] → AMP [cytosol] + H+ [cytosol] + Octadecenoyl-CoA (n-C18:1CoA) [cytosol] + Diphosphate [cytosol]. Fatty-acid-CoA ligase (octadecenoate transport via vectoral Co-A coupling), encoded by k141_12_114 or k141_12_173.
- H2O + Octadecenoyl-CoA (n-C18:1CoA) → CoA + H+ + Octadecenoate (n-C18:1) in the cytosol. Fatty-acid-CoA thioesterase (octadecenoate), encoded by k141_11_282.
- ATP [cytosol] + CoA [cytosol] + H+ [periplasm] + Hexanoate (n-C6:0) [periplasm] → AMP [cytosol] + H+ [cytosol] + Hexanoyl-CoA (n-C6:0CoA) [cytosol] + Diphosphate [cytosol]. Fatty-acid-CoA ligase (hexanoate transport via vectoral Co-A coupling), encoded by k141_12_114 or k141_12_173.
- H2O + Hexanoyl-CoA (n-C6:0CoA) → CoA + H+ + Hexanoate (n-C6:0) in the cytosol. Fatty-acid-CoA thioesterase (hexanoate), encoded by k141_11_282.
- Acetyl-CoA + D-Glucosamine 1-phosphate → N-Acetyl-D-glucosamine 1-phosphate + CoA + H+ in the cytosol. Glucosamine-1-phosphate N-acetyltransferase (EC 2.3.1.157, 2.3.1.4), encoded by k141_12_3.
- N-Acetyl-D-glucosamine 1-phosphate + H+ + UTP → Diphosphate + UDP-N-acetyl-D-glucosamine in the cytosol. UDP-N-acetylglucosamine diphosphorylase (EC 2.7.7.23), encoded by k141_12_3.
- Phosphoenolpyruvate + UDP-N-acetyl-D-glucosamine → Phosphate + UDP-N-acetyl-3-O-(1-carboxyvinyl)-D-glucosamine in the cytosol. UDP-N-acetylglucosamine 1-carboxyvinyltransferase (EC 2.5.1.7), encoded by k141_1_312.
- H+ + NADPH + UDP-N-acetyl-3-O-(1-carboxyvinyl)-D-glucosamine → NADP+ + UDP-N-acetylmuramate in the cytosol. UDP-N-acetylenolpyruvoylglucosamine reductase (EC 1.3.1.98), encoded by k141_1_422.
- L-Alanine + ATP + UDP-N-acetylmuramate → ADP + H+ + Phosphate + UDP-N-acetylmuramoyl-L-alanine in the cytosol. UDP-N-acetylmuramoyl-L-alanine synthetase (EC 6.3.2.8), encoded by k141_10_129 or k141_1_250.
- ATP + D-Glutamate + UDP-N-acetylmuramoyl-L-alanine → ADP + H+ + Phosphate + UDP-N-acetylmuramoyl-L-alanyl-D-glutamate in the cytosol. UDP-N-acetylmuramoyl-L-alanyl-D-glutamate synthetase (EC 6.3.2.9), encoded by k141_10_115 or k141_10_132.
- Meso-2,6-Diaminoheptanedioate + ATP + UDP-N-acetylmuramoyl-L-alanyl-D-glutamate → ADP + H+ + Phosphate + UDP-N-acetylmuramoyl-L-alanyl-D-gamma-glutamyl-meso-2,6-diaminopimelate in the cytosol. UDP-N-acetylmuramoyl-L-alanyl-D-glutamyl-meso-2,6-diaminopimelate synthetase (EC 6.3.2.13), encoded by k141_10_115 or k141_10_132 or k141_10_134.
- D-Glucose 1-phosphate + H+ + UTP → Diphosphate + UDPglucose in the cytosol. UTP-glucose-1-phosphate uridylyltransferase (irreversible) (EC 2.7.7.64, 2.7.7.9), encoded by k141_12_63 or k141_15_3.
- D-Fructose 6-phosphate + L-Glutamine → D-Glucosamine 6-phosphate + L-Glutamate in the cytosol. Glutamine-fructose-6-phosphate transaminase (EC 2.6.1.16), encoded by k141_11_207.
- D-Glucosamine 1-phosphate ⇌ D-Glucosamine 6-phosphate in the cytosol. Phosphoglucosamine mutase (EC 5.4.2.10), encoded by k141_8_44.
- D-Glutamate ⇌ L-Glutamate in the cytosol. Glutamate racemase (EC 5.1.1.3), encoded by k141_10_221.
- H2O + 1D-myo-Inositol 1-phosphate → Myo-Inositol + Phosphate in the cytosol. Myo-inositol 1-phosphatase (EC 3.1.3.25), encoded by k141_11_128.
- H2O + Undecaprenyl diphosphate → H+ + Phosphate + Undecaprenyl phosphate in the cytosol. Undecaprenyl-diphosphatase, encoded by k141_10_248 or k141_12_51.
- H2O + Undecaprenyl diphosphate → H+ + Phosphate + Undecaprenyl phosphate in the extracellular space. Undecaprenyl-diphosphatase (periplasm), encoded by k141_12_51.
- GDP-D-mannose + H2O → GMP + 2 H+ + D-Mannose 1-phosphate in the cytosol. GDP-mannose phyrophosphatase (EC 3.6.1.-, 3.6.1.21), no gene assigned.
- GDP + H+ + D-Mannose 1-phosphate → GDP-D-mannose + Phosphate in the cytosol. Mannose-1-phosphate guanylyltransferase (GDP) (EC 2.7.7.22), encoded by k141_12_181.

Genes: k141_1_28, k141_1_315, k141_1_382, k141_11_282, k141_12_114, k141_12_173, k141_12_3, k141_12_63, k141_15_3, k141_11_207, k141_10_221, k141_12_181, k141_11_128, k141_10_133, k141_8_44, k141_10_115, k141_10_132, k141_10_134, k141_1_312, k141_10_130, k141_10_129, k141_1_250, k141_1_422, k141_10_248, k141_12_51

Subsystem: Cell Envelope Biosynthesis